Metabolism of xenobiotics by cytochrome P450 in Streptococcus pneumoniae AP200
Subsystem of 574093.3 (emmamglass/Bacterial_Pathogens_GENRE_Database), a genome-scale metabolic model of Streptococcus pneumoniae AP200. It holds 20 reactions and 5 genes.
The model file names no subsystems; reactions are grouped by the subsystem or pathway that their identifiers have in BiGG, VMH, KEGG or MetaCyc, so a group may be only a fragment of its pathway.
The model names genes by KEGG entries, such as spn:SP_1855. These are probably homologs, not this organism's own genes.

- Chloral hydrate + NADH + H+ ⇌ Trichloroethanol + H2O + NAD in the cytosol. Trichloroethanol:NAD+ oxidoreductase (EC 1.1.1.1), encoded by spn:SP_1855 or std:SPPN_10495 or sne:SPN23F02730.
- 2,3-Epoxyaflatoxin B1 + GSH ⇌ Aflatoxin B1exo-8,9-epoxide-GSH in the cytosol. glutathione-S-transferase (EC 2.5.1.18), encoded by sas:SAS0873 or sjp:SJA_C1-19860.
- 2,2-Dichlorooxirane + GSH ⇌ 2-(S-Glutathionyl)acetyl chloride + H+ + Cl- in the cytosol. 1,1-Dichloroethylene-Epoxide:Glutathione S-(Chloroepoxyethyl)Transferase [2-(S-Glutathionyl)Acetyl-Chloride-Forming] (EC 2.5.1.18), encoded by sas:SAS0873 or sjp:SJA_C1-19860.
- TCE + GSH ⇌ DCVG + H+ + Cl- in the cytosol. Trichloroethene:Glutathione S-(1,2-Dichlorovinyl)Transferase (EC 2.5.1.18), encoded by sas:SAS0873 or sjp:SJA_C1-19860.
- GSH + 2-(S-Glutathionyl)acetyl chloride ⇌ 2-(S-Glutathionyl)acetyl glutathione + H+ + Cl- in the cytosol. 2-(S-Glutathionyl)Acetyl-Chloride:Glutathione 2-(S-Glutathionyl)Acetyltransferase (EC 2.5.1.18), encoded by sas:SAS0873 or sjp:SJA_C1-19860.
- Chloroacetyl chloride + GSH ⇌ S-(2-Chloroacetyl)glutathione + H+ + Cl- in the cytosol. Chloroacetyl-Chloride:Glutathione S-Chloroacetyltransferase (EC 2.5.1.18), encoded by sas:SAS0873 or sjp:SJA_C1-19860.
- 1-Nitronaphthalene-5,6-oxide + GSH ⇌ 1-Nitro-5-hydroxy-6-glutathionyl-5,6-dihydronaphthalene in the cytosol. 1-Nitro-5-Hydroxy-6-Glutathionyl-5,6-Dihydronaphthalene Glutathione-Lyase (Epoxide-Forming) (EC 2.5.1.18), encoded by sas:SAS0873 or sjp:SJA_C1-19860.
- 1-Nitronaphthalene-7,8-oxide + GSH ⇌ 1-Nitro-7-hydroxy-8-glutathionyl-7,8-dihydronaphthalene in the cytosol. 1-Nitro-7-Hydroxy-8-Glutathionyl-7,8-Dihydronaphthalene Glutathione-Lyase (Epoxide-Forming) (EC 2.5.1.18), encoded by sas:SAS0873 or sjp:SJA_C1-19860.
- Bromobenzene-2,3-oxide + GSH ⇌ 2,3-Dihydro-2-S-glutathionyl-3-hydroxy bromobenzene in the cytosol. 2,3-Dihydro-2-S-Glutathionyl-3-Hydroxy Bromobenzene Glutathione-Lyase (Epoxide-Forming) (EC 2.5.1.18), encoded by sas:SAS0873 or sjp:SJA_C1-19860.
- Benzo[a]pyrene-cis-7,8-dihydrodiol + GSH ⇌ 7,8-Dihydro-7-hydroxy-8-S-glutathionyl-benzo[a]pyrene + H2O in the cytosol. 7,8-dihydro-7-hydroxy-8-S-glutathionyl-benzo[a]pyrene hydrolase (EC 2.5.1.18), encoded by sas:SAS0873 or sjp:SJA_C1-19860.
- (1S,2R)-Naphthalene epoxide + GSH ⇌ (1S)-Hydroxy-(2S)-glutathionyl-1,2-dihydronaphthalene in the cytosol. (1S)-Hydroxy-(2S)-Glutathionyl-1,2-Dihydronaphthalene Glutathione-Lyase (Epoxide-Forming) (EC 2.5.1.18), encoded by sas:SAS0873 or sjp:SJA_C1-19860.
- 2,2-Dichloroacetaldehyde + GSH ⇌ S-(2,2-Dichloro-1-hydroxy)ethyl glutathione in the cytosol. S-(2,2-Dichloro-1-Hydroxy)Ethyl-Glutathione 2,2-Dichloroacetaldehyde-Lyase (Glutathione-Forming) (EC 2.5.1.18), encoded by sas:SAS0873 or sjp:SJA_C1-19860.
- Benzo[a]pyrene-4,5-oxide + GSH ⇌ 4,5-Dihydro-4-hydroxy-5-S-glutathionyl-benzo[a]pyrene in the cytosol. 4,5-Dihydro-4-Hydroxy-5-S-Glutathionyl-Benzo[A]Pyrene Glutathione-Lyase (Epoxide-Forming) (EC 2.5.1.18), encoded by sas:SAS0873 or sjp:SJA_C1-19860.
- 2-Bromoacetaldehyde + GSH ⇌ HBr + S-(Formylmethyl)glutathione + H+ in the cytosol. 2-Bromoacetaldehyde:Glutathione S-(Formylmethyl)Transferase (EC 2.5.1.18), encoded by sas:SAS0873 or sjp:SJA_C1-19860.
- 1,2-Dibromoethane + GSH ⇌ Glutathione episulfonium ion + H+ + 2 HBr in the cytosol. 1,2-Dibromoethane:Glutathione Ethylenetransferase (EC 2.5.1.18), encoded by sas:SAS0873 or sjp:SJA_C1-19860.
- GSH + (1S,2R)-Naphthalene epoxide ⇌ (1R)-Glutathionyl-(2R)-hydroxy-1,2-dihydronaphthalene in the cytosol. (1R)-Glutathionyl-(2R)-Hydroxy-1,2-Dihydronaphthalene Glutathione-Lyase (Epoxide-Forming) (EC 2.5.1.18), encoded by sas:SAS0873 or sjp:SJA_C1-19860.
- Bromobenzene-3,4-oxide + GSH ⇌ 3,4-Dihydro-3-hydroxy-4-S-glutathionyl bromobenzene in the cytosol. 3,4-Dihydro-3-Hydroxy-4-S-Glutathionyl Bromobenzene Glutathione-Lyase (Epoxide-Forming) (EC 2.5.1.18), encoded by sas:SAS0873 or sjp:SJA_C1-19860.
- GSH + 1-Nitronaphthalene-5,6-oxide ⇌ 1-Nitro-5-glutathionyl-6-hydroxy-5,6-dihydronaphthalene in the cytosol. 1-Nitro-5-Glutathionyl-6-Hydroxy-5,6-Dihydronaphthalene Glutathione-Lyase (Epoxide-Forming) (EC 2.5.1.18), encoded by sas:SAS0873 or sjp:SJA_C1-19860.
- (1R,2S)-Naphthalene epoxide + GSH ⇌ (1R)-Hydroxy-(2R)-glutathionyl-1,2-dihydronaphthalene in the cytosol. (1R)-Hydroxy-(2R)-Glutathionyl-1,2-Dihydronaphthalene Glutathione-Lyase (Epoxide-Forming) (EC 2.5.1.18), encoded by sas:SAS0873 or sjp:SJA_C1-19860.
- GSH + 1-Nitronaphthalene-7,8-oxide ⇌ 1-Nitro-7-glutathionyl-8-hydroxy-7,8-dihydronaphthalene in the cytosol. 1-Nitro-7-Glutathionyl-8-Hydroxy-7,8-Dihydronaphthalene Glutathione-Lyase (Epoxide-Forming) (EC 2.5.1.18), encoded by sas:SAS0873 or sjp:SJA_C1-19860.